Glycine, serine, alanine, and threonine metabolism in Salmonella enterica subsp enterica serovar Agona str 45 E 09
Subsystem of AGORA2 Salmonella enterica subsp enterica serovar Agona str 45 E 09, a genome-scale metabolic model of Salmonella enterica subsp enterica serovar Agona str 45 E 09, version 2.01. It holds 21 reactions and 36 genes.

reaction | equation | compartment | EC | gene rule | PMID
ALSPT: O3-acetyl-L-serine:pyrazole 1-(2-amino-2-carboxyethyl)transferase | O-Acetyl-L-serine + Pyrazole ⇌ Acetate + beta-Pyrazol-1-ylalanine + H+ | cytosol | - | WP_024141420.1 | -
ASPKi: aspartate kinase, irreversible | L-aspartate + ATP → 4-Phospho-L-aspartate + ADP | cytosol | - | 1265653.3.2388.peg or 1265653.3.2934.peg or 1265653.3.3923.peg | -
ASAD: aspartate-semialdehyde dehydrogenase | L-Aspartate 4-semialdehyde + NADP+ + phosphate ⇌ 4-Phospho-L-aspartate + H+ + NADPH | cytosol | 1.2.1.11 | 1265653.3.580_2.peg | -
CHOLSH: Choline sulfate sulfohydrolase | Choline sulfate + H2O → Choline + H+ + sulfate | cytosol | 3.1.6.6 | SA45_RS08740 | -
CHOLD: choline dehydrogenase | Choline + NAD+ → betaine aldehyde + H+ + NADH | cytosol | 1.1.1.-, 1.1.1.1 | WP_000864936.1 or WP_000152567.1 or SA45_RS18850 or SA45_RS14325 or SA45_RS23010 | -
HSDx: homoserine dehydrogenase (NADH) | L-homoserine + NAD+ ⇌ L-Aspartate 4-semialdehyde + H+ + NADH | cytosol | 1.1.1.3 | 1265653.3.2388_1.peg or 1265653.3.2934_1.peg | -
HSDy: homoserine dehydrogenase (NADPH) | L-homoserine + NADP+ ⇌ L-Aspartate 4-semialdehyde + H+ + NADPH | cytosol | 1.1.1.3 | 1265653.3.2388.peg or 1265653.3.2934.peg | -
HSK: homoserine kinase | ATP + L-homoserine → ADP + H+ + O-phosphonato-L-homoserine(2-) | cytosol | 2.7.1.39 | 1265653.3.2935_6.peg | -
THRS: Threonine Synthase | H2O + O-phosphonato-L-homoserine(2-) → phosphate + L-threonine | cytosol | 4.2.3.1 | 1265653.3.2936.peg | -
THRAi: Threonine aldolase | L-threonine → Acetaldehyde + Glycine | cytosol | - | 1265653.3.4002.peg | -
GCCa: glycine-cleavage complex | Glycine + H+ + Lipoylprotein → S-Aminomethyldihydrolipoylprotein + CO2 | cytosol | 1.4.4.2 | SA45_RS08285 | -
GCCb: glycine cleavage complex | S-Aminomethyldihydrolipoylprotein + 5,6,7,8-Tetrahydrofolate → Dihydrolipolprotein + 5,10-Methylenetetrahydrofolate + Ammonium | cytosol | 2.1.2.10 | (SA45_RS08295 and SA45_RS08290) or (SA45_RS14650 or WP_001028589.1) | -
GCCc: glycine-cleavage complex | Dihydrolipolprotein + NAD+ → H+ + Lipoylprotein + NADH | cytosol | 1.8.1.4 | (SA45_RS08285 and SA45_RS08290) or (unknown gene and SA45_RS08290 and unknown gene) or WP_024141379.1 | -
GHMT2r: Glycine Hydroxymethyltransferase, Reversible | L-serine + 5,6,7,8-Tetrahydrofolate ⇌ Glycine + H2O + 5,10-Methylenetetrahydrofolate | cytosol | 2.1.2.1 | 1265653.3.4087.peg | -
GLYATi: glycine C-acetyltransferase irreversible | Acetyl-CoA + Glycine → L-2-amino-3-oxobutanoic acid + CoA | cytosol | - | 1265653.3.1091_4.peg | -
THRD: L-threonine dehydrogenase | NAD+ + L-threonine → L-2-amino-3-oxobutanoic acid + H+ + NADH | cytosol | 1.1.1.103 | 1265653.3.1090.peg | -
THRD_L: L-Threonine Deaminase | L-threonine → 2-Oxobutanoate + Ammonium | cytosol | 4.3.1.19 | 1265653.3.3258_3.peg or 1265653.3.3857_2.peg | -
OCSERAL: O-carbamoyl-L-serine ammonia-lyase (decarboxylating; pyruvate-forming) | H2O + H+ + O-Carbamoyl-L-serine ⇌ CO2 + 2 Ammonium + Pyruvate | cytosol | - | WP_001518989.1 or WP_000626384.1 or WP_000624277.1 | -
PSERT: Phosphoserine Transaminase | 3-phosphonatooxypyruvate(3-) + L-glutamate → 2-Oxoglutarate + O-Phospho-L-serine | cytosol | 2.6.1.52 | 1265653.3.1691_2.peg | -
PSP_L: Phosphoserine Phosphatase (L-Serine) | H2O + O-Phospho-L-serine → phosphate + L-serine | cytosol | 3.1.3.3 | 1265653.3.2911_4.peg or 1265653.3.2912_4.peg or 1265653.3.3212_4.peg | -
SERD_D: d_Serine deaminase | D-serine → Ammonium + Pyruvate | cytosol | 4.3.1.18 | WP_000427987.1 or SA45_RS19370 | -

Genes: WP_024141420.1, 1265653.3.580_2.peg, 1265653.3.2388.peg, 1265653.3.2934.peg, 1265653.3.3923.peg, WP_000864936.1, WP_000152567.1, SA45_RS18850, SA45_RS14325, SA45_RS23010, SA45_RS08740, SA45_RS08285, SA45_RS08295, SA45_RS08290, SA45_RS14650, WP_001028589.1, WP_024141379.1, 1265653.3.4087.peg, 1265653.3.1091_4.peg, 1265653.3.2388_1.peg, 1265653.3.2934_1.peg, 1265653.3.2935_6.peg, WP_001518989.1, WP_000626384.1, WP_000624277.1, 1265653.3.1691_2.peg, 1265653.3.2911_4.peg, 1265653.3.2912_4.peg, 1265653.3.3212_4.peg, WP_000427987.1, SA45_RS19370, 1265653.3.4002.peg, 1265653.3.1090.peg, 1265653.3.3258_3.peg, 1265653.3.3857_2.peg, 1265653.3.2936.peg